Pathway: Biosynthesis of secondary metabolites - Leptopilina heterotoma (part 2 of 2)
KEGG pathway lht01110
Organism: Leptopilina heterotoma (Eukaryotes > Animals > Insects > Hymenoptera)
Genes are placed on KEGG's reference pathway by orthology. The organism may not use every step.
Only part of this genome's gene assignments is listed here.

Further reactions:
  Phosphatidylcholine <=> (9Z,12Z,15Z)-Octadecatrienoic acid. Phosphatidylcholine + H2O <=> 1-Acyl-sn-glycero-3-phosphocholine + (9Z,12Z,15Z)-Octadecatrienoic acid (R07859, EC 3.1.1.4). Catalysed by secretory phospholipase A2: 122499733, 122511180, GXIVsPLA2 (122512640); calcium-independent phospholipase A2: iPLA2-VIA (122500981).
  Phosphatidylethanolamine <=> 1,2-Diacyl-sn-glycerol. Phosphatidylethanolamine + H2O <=> 1,2-Diacyl-sn-glycerol + Ethanolamine phosphate (R02052, EC 3.1.4.62). Catalysed by sphingomyelin synthase / ceramide phosphoethanolamine synthase / phosphatidylethanolamine phospholipase C: 122511983; ceramide phosphoethanolamine synthase / phosphatidylethanolamine phospholipase C: SMSr (122504220).
  Phosphatidylethanolamine <=> 1,2-Diacyl-sn-glycerol. CDP-ethanolamine + 1,2-Diacyl-sn-glycerol <=> CMP + Phosphatidylethanolamine (R02057, EC 2.7.8.1). Catalysed by ethanolaminephosphotransferase: 122507546, bbc (122509628).
  ADP <=> ATP. ATP + NDP <=> ADP + Nucleoside triphosphate (R00331, EC 2.7.4.6). Catalysed by nucleoside-diphosphate kinase: nmdyn-D7 (122497938), 122500383, 122500385, nmdyn-D6 (122506974).
  L-Ornithine <=> L-Glutamate 5-semialdehyde. L-Ornithine + 2-Oxoglutarate <=> L-Glutamate 5-semialdehyde + L-Glutamate (R00667, EC 2.6.1.13). Catalysed by ornithine--oxo-acid transaminase: Oat (122506632), 122507373.
  L-Glutamate 5-semialdehyde <=> L-Glutamyl 5-phosphate. L-Glutamate 5-semialdehyde + Orthophosphate + NADP+ <=> L-Glutamyl 5-phosphate + NADPH + H+ (R03313, EC 1.2.1.41). Catalysed by delta-1-pyrroline-5-carboxylate synthetase: P5CS.
  L-Ornithine <=> Putrescine. L-Ornithine <=> Putrescine + CO2 (R00670, EC 4.1.1.17). Catalysed by ornithine decarboxylase: 122498537, 122498755.
  S-Adenosylmethioninamine + Putrescine <=> Spermidine. S-Adenosylmethioninamine + Putrescine <=> 5'-Methylthioadenosine + Spermidine (R01920, EC 2.5.1.16). Catalysed by spermidine synthase: SpdS (122501780).
  sn-Glycerol 3-phosphate <=> Glycerone phosphate. sn-Glycerol 3-phosphate + NAD+ <=> Glycerone phosphate + NADH + H+ (R00842, EC 1.1.1.8). Catalysed by glycerol-3-phosphate dehydrogenase (NAD+): Gpdh1 (122509033), 122509034.
  sn-Glycerol 3-phosphate <=> Glycerone phosphate. sn-Glycerol 3-phosphate + FAD <=> Glycerone phosphate + FADH2 (R00848, EC 1.1.5.3). Catalysed by glycerol-3-phosphate dehydrogenase: Gpo1 (122501669).
  sn-Glycerol 3-phosphate <=> 1-Acyl-sn-glycerol 3-phosphate. sn-Glycerol 3-phosphate + Acyl-CoA <=> 1-Acyl-sn-glycerol 3-phosphate + CoA (R00851, EC 2.3.1.15). Catalysed by glycerol-3-phosphate O-acyltransferase 1/2: mino (122502825); glycerol-3-phosphate O-acyltransferase 3/4: Gpat4 (122497879).
  D-Ribulose 5-phosphate <=> D-Xylulose 5-phosphate (R01529, EC 5.1.3.1). Catalysed by ribulose-phosphate 3-epimerase: Rpe (122505367).
  4-Hydroxy-3-polyprenylbenzoate <=> 3,4-Dihydroxy-5-polyprenylbenzoate. 4-Hydroxy-3-polyprenylbenzoate + 2 Reduced [2Fe-2S] ferredoxin + Oxygen + 2 H+ <=> 3,4-Dihydroxy-5-polyprenylbenzoate + 2 Oxidized [2Fe-2S] ferredoxin + H2O (R08770, EC 1.14.15.45). Catalysed by 4-hydroxy-3-polyprenylbenzoate 5-hydroxylase / 2-methoxy-6-polyprenylphenol 4-hydroxylase: Coq6 (122506890).
  3,4-Dihydroxy-5-polyprenylbenzoate <=> 3-Methoxy-4-hydroxy-5-polyprenylbenzoate. 3,4-Dihydroxy-5-polyprenylbenzoate + S-Adenosyl-L-methionine <=> 3-Methoxy-4-hydroxy-5-polyprenylbenzoate + S-Adenosyl-L-homocysteine (R08771, EC 2.1.1.114). Catalysed by polyprenyldihydroxybenzoate methyltransferase / 3-demethylubiquinol 3-O-methyltransferase: 122502722, 122502767, 122502768.
  3-Methoxy-4-hydroxy-5-polyprenylbenzoate <=> 2-Polyprenyl-6-methoxyphenol. 3-Methoxy-4-hydroxy-5-polyprenylbenzoate <=> 2-Polyprenyl-6-methoxyphenol + CO2 (R08772, EC 4.1.1.130). Catalysed by 4-hydroxy-3-methoxy-5-polyprenylbenzoate decarboxylase: 122509076.
  2-Polyprenyl-6-methoxyphenol <=> 2-Polyprenyl-6-methoxy-1,4-benzoquinone. 2-Polyprenyl-6-methoxyphenol + Oxygen <=> 2-Polyprenyl-6-methoxy-1,4-benzoquinone + H2O (R08773, EC 1.14.13.-). Catalysed by 4-hydroxy-3-polyprenylbenzoate 5-hydroxylase / 2-methoxy-6-polyprenylphenol 4-hydroxylase: Coq6.
  2-Polyprenyl-6-methoxy-1,4-benzoquinone <=> 2-Polyprenyl-3-methyl-6-methoxy-1,4-benzoquinone. 2-Polyprenyl-6-methoxy-1,4-benzoquinone + S-Adenosyl-L-methionine <=> 2-Polyprenyl-3-methyl-6-methoxy-1,4-benzoquinone + S-Adenosyl-L-homocysteine (R08774). Catalysed by 2-methoxy-6-polyprenyl-1,4-benzoquinol methylase: Coq5.
  2-Polyprenyl-3-methyl-6-methoxy-1,4-benzoquinone <=> 2-Polyprenyl-3-methyl-5-hydroxy-6-methoxy-1,4-benzoquinone. 2-Polyprenyl-3-methyl-6-methoxy-1,4-benzoquinone + Reduced acceptor + Oxygen <=> 2-Polyprenyl-3-methyl-5-hydroxy-6-methoxy-1,4-benzoquinone + Acceptor + H2O (R08775, EC 1.14.13.-). Catalysed by 3-demethoxyubiquinol 3-hydroxylase: Coq7.
  2-Polyprenyl-3-methyl-5-hydroxy-6-methoxy-1,4-benzoquinone <=> Ubiquinone. 2-Polyprenyl-3-methyl-5-hydroxy-6-methoxy-1,4-benzoquinone + S-Adenosyl-L-methionine <=> Ubiquinone + S-Adenosyl-L-homocysteine (R08781, EC 2.1.1.64). Catalysed by polyprenyldihydroxybenzoate methyltransferase / 3-demethylubiquinol 3-O-methyltransferase: 122502722, 122502767, 122502768.
  2-Polyprenyl-3-methyl-6-methoxy-1,4-benzoquinone <=> 2-Polyprenyl-3-methyl-5-hydroxy-6-methoxy-1,4-benzoquinone. 2-Polyprenyl-3-methyl-6-methoxy-1,4-benzoquinone + NADH + Oxygen <=> 2-Polyprenyl-3-methyl-5-hydroxy-6-methoxy-1,4-benzoquinone + NAD+ + H2O (R13408, EC 1.14.13.253). Catalysed by 3-demethoxyubiquinone 3-hydroxylase (NADH): Coq7.
  D-Fructose 6-phosphate <=> D-Fructose 1,6-bisphosphate. ATP + D-Fructose 6-phosphate <=> ADP + D-Fructose 1,6-bisphosphate (R00756, EC 2.7.1.11). Catalysed by 6-phosphofructokinase 1: Pfk (122508236).
  D-Fructose 1,6-bisphosphate <=> Glycerone phosphate + D-Glyceraldehyde 3-phosphate (R01068, EC 4.1.2.13). Catalysed by fructose-bisphosphate aldolase, class I: 122498382, Ald1 (122498519).
  D-Glyceraldehyde 3-phosphate <=> Glycerone phosphate (R01015, EC 5.3.1.1). Catalysed by triosephosphate isomerase (TIM): Tpi (122512248).
  D-Glyceraldehyde 3-phosphate <=> 3-Phospho-D-glyceroyl phosphate. D-Glyceraldehyde 3-phosphate + Orthophosphate + NAD+ <=> 3-Phospho-D-glyceroyl phosphate + NADH + H+ (R01061, EC 1.2.1.12). Catalysed by glyceraldehyde 3-phosphate dehydrogenase (phosphorylating): 122505753, 122505803, 122505804.
  D-Glyceraldehyde 3-phosphate + D-Fructose 6-phosphate <=> D-Erythrose 4-phosphate + D-Xylulose 5-phosphate. D-Fructose 6-phosphate + D-Glyceraldehyde 3-phosphate <=> D-Erythrose 4-phosphate + D-Xylulose 5-phosphate (R01067, EC 2.2.1.1). Catalysed by transketolase: 122508928.
  D-Glyceraldehyde 3-phosphate + Sedoheptulose 7-phosphate <=> D-Xylulose 5-phosphate + D-Ribose 5-phosphate. Sedoheptulose 7-phosphate + D-Glyceraldehyde 3-phosphate <=> D-Ribose 5-phosphate + D-Xylulose 5-phosphate (R01641, EC 2.2.1.1). Catalysed by transketolase: 122508928.
  D-Ribose 5-phosphate <=> 5-Phospho-alpha-D-ribose 1-diphosphate. ATP + D-Ribose 5-phosphate <=> AMP + 5-Phospho-alpha-D-ribose 1-diphosphate (R01049, EC 2.7.6.1). Catalysed by ribose-phosphate pyrophosphokinase: Prps (122499287).
  D-Ribose 5-phosphate <=> D-Ribulose 5-phosphate (R01056, EC 5.3.1.6). Catalysed by ribose 5-phosphate isomerase A: Rpi (122499275).
  D-Glyceraldehyde 3-phosphate + Sedoheptulose 7-phosphate <=> D-Erythrose 4-phosphate + D-Fructose 6-phosphate. Sedoheptulose 7-phosphate + D-Glyceraldehyde 3-phosphate <=> D-Erythrose 4-phosphate + D-Fructose 6-phosphate (R08575, EC 2.2.1.2). Catalysed by transaldolase: Taldo (122505656).
  D-Fructose 6-phosphate <=> D-Fructose 1,6-bisphosphate. D-Fructose 1,6-bisphosphate + H2O <=> D-Fructose 6-phosphate + Orthophosphate (R00762, EC 3.1.3.11). Catalysed by fructose-1,6-bisphosphatase I: fbp (122503056).
  L-2-Aminoadipate <=> 2-Oxoadipate. L-2-Aminoadipate + 2-Oxoglutarate <=> 2-Oxoadipate + L-Glutamate (R01939, EC 2.6.1.39). Catalysed by kynurenine/2-aminoadipate aminotransferase: 122503019, 122504813.
  2-Oxoadipate <=> Glutaryl-CoA. 2-Oxoadipate + CoA + NAD+ <=> Glutaryl-CoA + CO2 + NADH + H+ (R01933, EC 1.2.1.-). Catalysed by dihydrolipoyl dehydrogenase: 122497844; 2-oxoglutarate dehydrogenase E2 component (dihydrolipoamide succinyltransferase): 122498443; 2-oxoadipate dehydrogenase E1 component: 122510130.
  Glutaryl-CoA <=> Crotonoyl-CoA. Glutaryl-CoA + Electron-transferring flavoprotein <=> Crotonoyl-CoA + Reduced electron-transferring flavoprotein + CO2 (R02488, EC 1.3.8.6). Catalysed by glutaryl-CoA dehydrogenase: 122501369.
  L-2-Aminoadipate 6-semialdehyde <=> N6-(L-1,3-Dicarboxypropyl)-L-lysine. N6-(L-1,3-Dicarboxypropyl)-L-lysine + NAD+ + H2O <=> L-Glutamate + L-2-Aminoadipate 6-semialdehyde + NADH + H+ (R02313, EC 1.5.1.9). Catalysed by alpha-aminoadipic semialdehyde synthase: LKRSDH (122509485).
  N6-(L-1,3-Dicarboxypropyl)-L-lysine <=> L-Lysine. N6-(L-1,3-Dicarboxypropyl)-L-lysine + NADP+ + H2O <=> L-Lysine + 2-Oxoglutarate + NADPH + H+ (R00716, EC 1.5.1.8). Catalysed by alpha-aminoadipic semialdehyde synthase: LKRSDH.
  L-2-Aminoadipate <=> L-2-Aminoadipate 6-semialdehyde. L-2-Aminoadipate 6-semialdehyde + NAD+ + H2O <=> L-2-Aminoadipate + NADH + H+ (R03102, EC 1.2.1.31). Catalysed by aldehyde dehydrogenase family 7 member A1: Aldh7A1.
  L-2-Aminoadipate <=> L-2-Aminoadipate 6-semialdehyde. L-2-Aminoadipate 6-semialdehyde + NADP+ + H2O <=> L-2-Aminoadipate + NADPH + H+ (R03103, EC 1.2.1.31). Catalysed by aldehyde dehydrogenase family 7 member A1: Aldh7A1.
  Cephalosporin C <=> (7R)-7-(5-Carboxy-5-oxopentanoyl)aminocephalosporinate. Cephalosporin C + H2O + Oxygen <=> (7R)-7-(5-Carboxy-5-oxopentanoyl)aminocephalosporinate + Ammonia + Hydrogen peroxide (R07400, EC 1.4.3.3). Catalysed by D-amino-acid oxidase: Daao2 (122501175).
  S-Adenosyl-L-methionine <=> S-Adenosylmethioninamine. S-Adenosyl-L-methionine + H+ <=> S-Adenosylmethioninamine + CO2 (R00178, EC 4.1.1.50). Catalysed by S-adenosylmethionine decarboxylase: SamDC (122511963).
  L-Arginine <=> L-Citrulline. 2 L-Arginine + 4 Oxygen + 3 NADPH + 3 H+ <=> 2 Nitric oxide + 2 L-Citrulline + 3 NADP+ + 4 H2O (R00557, EC 1.14.13.39). Catalysed by nitric-oxide synthase, brain: Nos (122504912).
  Isocitrate <=> 2-Oxoglutarate. Isocitrate + NAD+ <=> 2-Oxoglutarate + CO2 + NADH + H+ (R00709, EC 1.1.1.41). Catalysed by isocitrate dehydrogenase (NAD+): Idh3b (122498803), Idh3a (122506155), Idh3g (122509152).
  Isocitrate <=> Oxalosuccinate. Isocitrate + NADP+ <=> Oxalosuccinate + NADPH + H+ (R01899, EC 1.1.1.42). Catalysed by isocitrate dehydrogenase: Idh (122501640).
  Oxalosuccinate <=> 2-Oxoglutarate. Oxalosuccinate <=> 2-Oxoglutarate + CO2 (R00268, EC 1.1.1.42). Catalysed by isocitrate dehydrogenase: Idh.
  (S)-Malate <=> Fumarate. (S)-Malate <=> Fumarate + H2O (R01082, EC 4.2.1.2). Catalysed by fumarate hydratase, class II: 122507776.
  D-Glucose 1-phosphate <=> alpha-D-Glucose 6-phosphate (R00959, EC 5.4.2.2). Catalysed by phosphoglucomutase: Pgm1 (122509518); phosphoglucomutase / phosphopentomutase: Pgm2a (122505481).
  alpha-D-Glucose 6-phosphate <=> beta-D-Glucose 6-phosphate (R02739, EC 5.1.3.15, 5.3.1.9). Catalysed by glucose-6-phosphate 1-epimerase: 122511188; glucose-6-phosphate isomerase: Pgi (122509262).
  beta-D-Glucose 6-phosphate <=> D-Glucono-1,5-lactone 6-phosphate. beta-D-Glucose 6-phosphate + NADP+ <=> D-Glucono-1,5-lactone 6-phosphate + NADPH + H+ (R02736, EC 1.1.1.363, 1.1.1.49). Catalysed by glucose-6-phosphate 1-dehydrogenase: Zw (122498007).
  D-Glucono-1,5-lactone 6-phosphate <=> 6-Phospho-D-gluconate. D-Glucono-1,5-lactone 6-phosphate + H2O <=> 6-Phospho-D-gluconate (R02035, EC 3.1.1.31). Catalysed by 6-phosphogluconolactonase: Pgls (122497941).
  6-Phospho-D-gluconate <=> D-Ribulose 5-phosphate. 6-Phospho-D-gluconate + NADP+ <=> D-Ribulose 5-phosphate + CO2 + NADPH + H+ (R01528, EC 1.1.1.44). Catalysed by 6-phosphogluconate dehydrogenase: Pgd (122498014).
  6-Phospho-D-gluconate <=> D-Ribulose 5-phosphate. 6-Phospho-D-gluconate + NAD+ <=> D-Ribulose 5-phosphate + CO2 + NADH + H+ (R10221, EC 1.1.1.343). Catalysed by 6-phosphogluconate dehydrogenase: Pgd.
  beta-D-Glucose 6-phosphate <=> D-Glucono-1,5-lactone 6-phosphate. beta-D-Glucose 6-phosphate + NAD+ <=> D-Glucono-1,5-lactone 6-phosphate + NADH + H+ (R10907, EC 1.1.1.363). Catalysed by glucose-6-phosphate 1-dehydrogenase: Zw.
  alpha-D-Glucose 6-phosphate <=> beta-D-Fructose 6-phosphate (R02740, EC 5.3.1.9). Catalysed by glucose-6-phosphate isomerase: Pgi.
  alpha-D-Glucose 6-phosphate <=> D-Fructose 6-phosphate (R13199, EC 5.3.1.9). Catalysed by glucose-6-phosphate isomerase: Pgi.
  D-Glucose 1-phosphate <=> D-Glucose 6-phosphate (R08639, EC 5.4.2.2). Catalysed by phosphoglucomutase: Pgm1.
  D-Glucose 6-phosphate <=> D-Glucose. ATP + D-Glucose <=> ADP + D-Glucose 6-phosphate (R00299, EC 2.7.1.1). Catalysed by hexokinase: 122506537, Hex-A (122507762).
  D-Glucose <=> D-Glucono-1,5-lactone. D-Glucose + Quinone <=> D-Glucono-1,5-lactone + Hydroquinone (R00305, EC 1.1.5.9). Catalysed by glucose 1-dehydrogenase (FAD, quinone): 122507649, 122508590, 122508597, 122508602, 122508613, 122508614, 122508615, 122508616, 122508617, 122510692, 122513111.
  D-Glucose 6-phosphate <=> D-Fructose 6-phosphate (R00771, EC 5.3.1.9). Catalysed by glucose-6-phosphate isomerase: Pgi.
  D-Glucose 6-phosphate <=> 1D-myo-Inositol 3-phosphate (R07324, EC 5.5.1.4). Catalysed by myo-inositol-1-phosphate synthase: Inos (122512062).
  1D-myo-Inositol 3-phosphate <=> myo-Inositol. 1D-myo-Inositol 3-phosphate + H2O <=> myo-Inositol + Orthophosphate (R01187, EC 3.1.3.25). Catalysed by myo-inositol-1(or 4)-monophosphatase: 122499120, 122506991, 122506992, 122506993, 122506994.
  Starch <=> D-Glucose 1-phosphate. Starch + Orthophosphate <=> Amylose + D-Glucose 1-phosphate (R02111, EC 2.4.1.1). Catalysed by glycogen phosphorylase: Glyp (122504214); glycogen debranching enzyme: 122499250.
  Starch <=> Maltose + Dextrin. Starch <=> Dextrin + Maltose (R02112, EC 3.2.1.1). Catalysed by alpha-amylase: 122501326, 122510635.
  Maltodextrin <=> Maltose. Maltodextrin + H2O <=> Maltose (R11262, EC 3.2.1.1). Catalysed by alpha-amylase: 122501326, 122510635.
  alpha,alpha-Trehalose <=> D-Glucose. alpha,alpha-Trehalose + H2O <=> 2 D-Glucose (R00010, EC 3.2.1.28). Catalysed by alpha,alpha-trehalase: 122504753, 122509421.
  Succinate <=> Succinyl-CoA. GTP + Succinate + CoA <=> GDP + Orthophosphate + Succinyl-CoA (R00432, EC 6.2.1.4). Catalysed by succinyl-CoA synthetase alpha subunit: Scsalpha1 (122499594); succinyl-CoA synthetase beta subunit: ScsbetaG (122503194), ScsbetaA (122505665).
  Succinate <=> Succinyl-CoA. ITP + Succinate + CoA <=> IDP + Orthophosphate + Succinyl-CoA (R00727, EC 6.2.1.4). Catalysed by succinyl-CoA synthetase alpha subunit: Scsalpha1; succinyl-CoA synthetase beta subunit: ScsbetaG, ScsbetaA.
  Succinate <=> Fumarate. Quinone + Succinate <=> Hydroquinone + Fumarate (R02164, EC 1.3.5.1). Catalysed by succinate dehydrogenase (ubiquinone) flavoprotein subunit: SdhA (122506794), 122506795; succinate dehydrogenase (ubiquinone) iron-sulfur subunit: SdhB (122504880), 122512571; succinate dehydrogenase (ubiquinone) cytochrome b560 subunit: 122511680.
  L-Threonine <=> Glycine. L-Threonine <=> Glycine + Acetaldehyde (R00751, EC 4.1.2.48). Catalysed by threonine aldolase: 122504993.
  L-Threonine <=> 2-Oxobutanoate. L-Threonine <=> 2-Oxobutanoate + Ammonia (R00996, EC 4.3.1.19). Catalysed by threonine dehydratase: Srr.
  Fe-coproporphyrin III <=> Coproporphyrin III. Fe-coproporphyrin III + 2 H+ <=> Coproporphyrin III + Fe2+ (R11329, EC 4.99.1.9). Catalysed by protoporphyrin/coproporphyrin ferrochelatase: FeCH.
  Aminofructose 6-phosphate <=> Iminoerythrose 4-phosphate. Aminofructose 6-phosphate + D-Ribose 5-phosphate <=> Iminoerythrose 4-phosphate + Sedoheptulose 7-phosphate (R06590, EC 2.2.1.1). Catalysed by transketolase: 122508928.
  AMP <=> ADP. ATP + AMP <=> 2 ADP (R00127, EC 2.7.4.3). Catalysed by adenylate kinase: Ak1 (122509454), Ak2 (122509907); adenylate kinase: Ak6 (122511119).
  AMP <=> IMP. AMP + H2O <=> IMP + Ammonia (R00181, EC 3.5.4.6). Catalysed by AMP deaminase: AMPdeam (122507864).
  IMP <=> 1-(5'-Phosphoribosyl)-5-formamido-4-imidazolecarboxamide. IMP + H2O <=> 1-(5'-Phosphoribosyl)-5-formamido-4-imidazolecarboxamide (R01127, EC 3.5.4.10). Catalysed by phosphoribosylaminoimidazolecarboxamide formyltransferase / IMP cyclohydrolase: 122500216.
  IMP <=> Xanthosine 5'-phosphate. IMP + NAD+ + H2O <=> Xanthosine 5'-phosphate + NADH + H+ (R01130, EC 1.1.1.205). Catalysed by IMP dehydrogenase: ras (122506856).
  Xanthosine 5'-phosphate <=> Xanthosine. Xanthosine 5'-phosphate + H2O <=> Xanthosine + Orthophosphate (R02719, EC 3.1.3.5). Catalysed by 5'-nucleotidase: Nt5b (122502338); 5'-nucleotidase: 122511480.
  Xanthosine <=> Xanthine. Xanthosine + Orthophosphate <=> Xanthine + alpha-D-Ribose 1-phosphate (R02297, EC 2.4.2.1). Catalysed by purine-nucleoside phosphorylase: 122509896.
  AMP <=> ADP. Nucleoside triphosphate + AMP <=> NDP + ADP (R00333, EC 2.7.4.10). Catalysed by nucleoside-triphosphate--adenylate kinase: Ak3 (122506035).
  Sulfate <=> Adenylyl sulfate. ATP + Sulfate <=> Diphosphate + Adenylyl sulfate (R00529, EC 2.7.7.4). Catalysed by 3'-phosphoadenosine 5'-phosphosulfate synthase: Papss (122512534), 122512673.
  L-Asparagine <=> L-Aspartate. ATP + L-Aspartate + L-Glutamine + H2O <=> AMP + Diphosphate + L-Asparagine + L-Glutamate (R00578, EC 6.3.5.4). Catalysed by asparagine synthase (glutamine-hydrolysing): 122503448, 122503449.
  N-Acetylornithine <=> L-Ornithine. N-Acetylornithine + H2O <=> Acetate + L-Ornithine (R00669, EC 3.5.1.14). Catalysed by aminoacylase: 122499798, 122500776, 122500917, 122500939, 122500940, 122500941, 122500943, 122506344.
  (S)-Lactate <=> Pyruvate. (S)-Lactate + NAD+ <=> Pyruvate + NADH + H+ (R00703, EC 1.1.1.27). Catalysed by L-lactate dehydrogenase: 122503440, 122503456, 122503459.
  Ethanol <=> Acetaldehyde. Ethanol + NADP+ <=> Acetaldehyde + NADPH + H+ (R00746, EC 1.1.1.2). Catalysed by alcohol dehydrogenase (NADP+): 122499001, 122504432, 122504433, 122507002, 122510086.
  Ethanol <=> Acetaldehyde. Ethanol + NAD+ <=> Acetaldehyde + NADH + H+ (R00754, EC 1.1.1.1). Catalysed by S-(hydroxymethyl)glutathione dehydrogenase / alcohol dehydrogenase: 122499286, 122502290, 122502352, 122511198.
  5-Phosphoribosylamine <=> 5-Phospho-alpha-D-ribose 1-diphosphate. 5-Phosphoribosylamine + Diphosphate + L-Glutamate <=> L-Glutamine + 5-Phospho-alpha-D-ribose 1-diphosphate + H2O (R01072, EC 2.4.2.14). Catalysed by amidophosphoribosyltransferase: 122509807.
  L-Leucine <=> 4-Methyl-2-oxopentanoate. L-Leucine + 2-Oxoglutarate <=> 4-Methyl-2-oxopentanoate + L-Glutamate (R01090, EC 2.6.1.42). Catalysed by branched-chain amino acid aminotransferase: Bcat.
  Butanoyl-CoA <=> Crotonoyl-CoA. Butanoyl-CoA + FAD <=> FADH2 + Crotonoyl-CoA (R01175, EC 1.3.3.6, 1.3.8.1, 1.3.8.7). Catalysed by acyl-CoA oxidase: ACOX1, 122502115, 122502123, 122502124, 122502126, 122506167, 122509652; butyryl-CoA dehydrogenase: Arc42 (122511148); acyl-CoA dehydrogenase: Mcad (122499283); short-chain 2-methylacyl-CoA dehydrogenase: 122507144.
  alpha-D-Glucose <=> beta-D-Glucose (R01602, EC 5.1.3.3). Catalysed by aldose 1-epimerase: 122502496.
  beta-D-Glucose <=> beta-D-Glucose 6-phosphate. ATP + beta-D-Glucose <=> ADP + beta-D-Glucose 6-phosphate (R01600, EC 2.7.1.1). Catalysed by hexokinase: 122506537, Hex-A.
  beta-D-Glucose <=> beta-D-Glucose 6-phosphate. beta-D-Glucose + ADP <=> beta-D-Glucose 6-phosphate + AMP (R09086, EC 2.7.1.147). Catalysed by ADP-dependent glucokinase: 122501896.
  alpha-D-Glucose <=> alpha-D-Glucose 6-phosphate. ATP + alpha-D-Glucose <=> ADP + alpha-D-Glucose 6-phosphate (R01786, EC 2.7.1.1). Catalysed by hexokinase: 122506537, Hex-A.
  2-Hexaprenyl-3-methyl-5-hydroxy-6-methoxy-1,4-benzoquinone <=> Ubiquinone-6. 2-Hexaprenyl-3-methyl-5-hydroxy-6-methoxy-1,4-benzoquinone + S-Adenosyl-L-methionine <=> Ubiquinone-6 + S-Adenosyl-L-homocysteine (R02175, EC 2.1.1.64). Catalysed by polyprenyldihydroxybenzoate methyltransferase / 3-demethylubiquinol 3-O-methyltransferase: 122502722, 122502767, 122502768.
  Bilirubin <=> Bilirubin beta-diglucuronide. 2 UDP-glucuronate + Bilirubin <=> 2 UDP + Bilirubin beta-diglucuronide (R02389, EC 2.4.1.17). Catalysed by glucuronosyltransferase: 122498096, 122498169, 122501946, 122501951, 122501952, 122501953, 122501957.
  Bilirubin beta-diglucuronide <=> D-Urobilinogen. Bilirubin beta-diglucuronide + 2 H2O + 3 Reduced acceptor <=> D-Urobilinogen + 2 D-Glucuronate + 3 Acceptor (R04979, EC 3.2.1.31). Catalysed by beta-glucuronidase: 122506360.
  Bilirubin <=> Biliverdin. Bilirubin + NAD+ <=> Biliverdin + NADH + H+ (R02391, EC 1.3.1.24). Catalysed by biliverdin reductase / flavin reductase: 122498967.
  Bilirubin <=> Biliverdin. Bilirubin + NADP+ <=> Biliverdin + NADPH + H+ (R02393, EC 1.3.1.24). Catalysed by biliverdin reductase / flavin reductase: 122498967.
  Long-chain acyl-CoA <=> Long-chain alcohol. Long-chain acyl-CoA + 2 NADPH + 2 H+ <=> Long-chain alcohol + 2 NADP+ + CoA (R10104, EC 1.2.1.84). Catalysed by alcohol-forming fatty acyl-CoA reductase: 122500883, 122507139, 122508238, 122508537, 122508538, 122508539, 122510498, FAR1 (122510976), 122511633, 122511695, 122511715, 122511721.
  (S)-3-Hydroxybutanoyl-CoA <=> Crotonoyl-CoA. (S)-3-Hydroxybutanoyl-CoA <=> Crotonoyl-CoA + H2O (R03026, EC 4.2.1.17). Catalysed by enoyl-CoA hydratase: Echs1 (122500802); enoyl-CoA hydratase / long-chain 3-hydroxyacyl-CoA dehydrogenase: Mtpalpha (122498904).
  (S)-2-Methylbutanoyl-CoA <=> 2-Methylbut-2-enoyl-CoA. (S)-2-Methylbutanoyl-CoA + Acceptor <=> 2-Methylbut-2-enoyl-CoA + Reduced acceptor (R03172, EC 1.3.8.1, 1.3.8.5, 1.3.8.7). Catalysed by butyryl-CoA dehydrogenase: Arc42; acyl-CoA dehydrogenase: Mcad; short-chain 2-methylacyl-CoA dehydrogenase: 122507144.
  Links (S)-2-Methylbutanoyl-CoA and CoA. (S)-2-Methylbutanoyl-CoA + Enzyme N6-(dihydrolipoyl)lysine <=> CoA + [Dihydrolipoyllysine-residue (2-methylpropanoyl)transferase] S-(2-methylbutanoyl)dihydrolipoyllysine (R03174, EC 2.3.1.168). Catalysed by 2-oxoisovalerate dehydrogenase E2 component (dihydrolipoyl transacylase): Dbct (122510368).
  (2E,6E)-Farnesol <=> 2-trans,6-trans-Farnesal. (2E,6E)-Farnesol + NADP+ <=> 2-trans,6-trans-Farnesal + NADPH + H+ (R03264, EC 1.1.1.216). Catalysed by NADP+-dependent farnesol dehydrogenase: 122506204, 122511789, 122511820, 122511821, 122511829, 122511830, 122511832, 122511871.
  5-Phosphoribosylamine <=> 5'-Phosphoribosylglycinamide. ATP + 5-Phosphoribosylamine + Glycine <=> ADP + Orthophosphate + 5'-Phosphoribosylglycinamide (R04144, EC 6.3.4.13). Catalysed by phosphoribosylamine--glycine ligase / phosphoribosylglycinamide formyltransferase / phosphoribosylformylglycinamidine cyclo-ligase: Gart (122512570).
  5'-Phosphoribosylglycinamide <=> 5'-Phosphoribosyl-N-formylglycinamide. 10-Formyltetrahydrofolate + 5'-Phosphoribosylglycinamide <=> Tetrahydrofolate + 5'-Phosphoribosyl-N-formylglycinamide (R04325, EC 2.1.2.2). Catalysed by phosphoribosylamine--glycine ligase / phosphoribosylglycinamide formyltransferase / phosphoribosylformylglycinamidine cyclo-ligase: Gart.
  5'-Phosphoribosyl-N-formylglycinamide <=> 2-(Formamido)-N1-(5'-phosphoribosyl)acetamidine. ATP + 5'-Phosphoribosyl-N-formylglycinamide + L-Glutamine + H2O <=> ADP + Orthophosphate + 2-(Formamido)-N1-(5'-phosphoribosyl)acetamidine + L-Glutamate (R04463, EC 6.3.5.3). Catalysed by phosphoribosylformylglycinamidine synthase: Pfas (122502623).
  2-(Formamido)-N1-(5'-phosphoribosyl)acetamidine <=> Aminoimidazole ribotide. ATP + 2-(Formamido)-N1-(5'-phosphoribosyl)acetamidine <=> ADP + Orthophosphate + Aminoimidazole ribotide (R04208, EC 6.3.3.1). Catalysed by phosphoribosylamine--glycine ligase / phosphoribosylglycinamide formyltransferase / phosphoribosylformylglycinamidine cyclo-ligase: Gart.
  1-(5-Phospho-D-ribosyl)-5-amino-4-imidazolecarboxylate <=> Aminoimidazole ribotide. 1-(5-Phospho-D-ribosyl)-5-amino-4-imidazolecarboxylate <=> Aminoimidazole ribotide + CO2 (R04209, EC 4.1.1.21). Catalysed by phosphoribosylaminoimidazole carboxylase / phosphoribosylaminoimidazole-succinocarboxamide synthase: 122509806, 122509809.
  1-(5-Phospho-D-ribosyl)-5-amino-4-imidazolecarboxylate <=> 1-(5'-Phosphoribosyl)-5-amino-4-(N-succinocarboxamide)-imidazole. ATP + 1-(5-Phospho-D-ribosyl)-5-amino-4-imidazolecarboxylate + L-Aspartate <=> ADP + Orthophosphate + 1-(5'-Phosphoribosyl)-5-amino-4-(N-succinocarboxamide)-imidazole (R04591, EC 6.3.2.6). Catalysed by phosphoribosylaminoimidazole carboxylase / phosphoribosylaminoimidazole-succinocarboxamide synthase: 122509806, 122509809.
  1-(5'-Phosphoribosyl)-5-amino-4-(N-succinocarboxamide)-imidazole <=> 1-(5'-Phosphoribosyl)-5-amino-4-imidazolecarboxamide. 1-(5'-Phosphoribosyl)-5-amino-4-(N-succinocarboxamide)-imidazole <=> Fumarate + 1-(5'-Phosphoribosyl)-5-amino-4-imidazolecarboxamide (R04559, EC 4.3.2.2). Catalysed by adenylosuccinate lyase: Adsl (122504586).
  1-(5'-Phosphoribosyl)-5-amino-4-imidazolecarboxamide <=> 1-(5'-Phosphoribosyl)-5-formamido-4-imidazolecarboxamide. 10-Formyltetrahydrofolate + 1-(5'-Phosphoribosyl)-5-amino-4-imidazolecarboxamide <=> Tetrahydrofolate + 1-(5'-Phosphoribosyl)-5-formamido-4-imidazolecarboxamide (R04560, EC 2.1.2.3). Catalysed by phosphoribosylaminoimidazolecarboxamide formyltransferase / IMP cyclohydrolase: 122500216.
  (2S,3S)-3-Hydroxy-2-methylbutanoyl-CoA <=> 2-Methylacetoacetyl-CoA. (2S,3S)-3-Hydroxy-2-methylbutanoyl-CoA + NAD+ <=> 2-Methylacetoacetyl-CoA + NADH + H+ (R04203, EC 1.1.1.178, 1.1.1.35). Catalysed by 3-hydroxyacyl-CoA dehydrogenase / 3-hydroxy-2-methylbutyryl-CoA dehydrogenase: scu (122499182).
  (2S,3S)-3-Hydroxy-2-methylbutanoyl-CoA <=> 2-Methylbut-2-enoyl-CoA. (2S,3S)-3-Hydroxy-2-methylbutanoyl-CoA <=> 2-Methylbut-2-enoyl-CoA + H2O (R04204, EC 4.2.1.17). Catalysed by enoyl-CoA hydratase: Echs1; enoyl-CoA hydratase / long-chain 3-hydroxyacyl-CoA dehydrogenase: Mtpalpha.
  1,7-Dimethylxanthine <=> 1,7-Dimethyluric acid. 1,7-Dimethylxanthine + Oxygen + H2O <=> 1,7-Dimethyluric acid + Hydrogen peroxide (R07977, EC 1.17.3.2). Catalysed by xanthine dehydrogenase/oxidase: ry (122503315).
  alpha-D-Glucose <=> alpha-D-Glucose 6-phosphate. alpha-D-Glucose + ADP <=> alpha-D-Glucose 6-phosphate + AMP (R09085, EC 2.7.1.147). Catalysed by ADP-dependent glucokinase: 122501896.
  Very-long-chain (3R)-3-hydroxyacyl-CoA <=> Very-long-chain 3-oxoacyl-CoA. Very-long-chain (3R)-3-hydroxyacyl-CoA + NADP+ <=> Very-long-chain 3-oxoacyl-CoA + NADPH + H+ (R10826, EC 1.1.1.330). Catalysed by 17beta-estradiol 17-dehydrogenase / very-long-chain 3-oxoacyl-CoA reductase: spidey (122506160).
  Very-long-chain (3R)-3-hydroxyacyl-CoA <=> Very-long-chain trans-2,3-dehydroacyl-CoA. Very-long-chain (3R)-3-hydroxyacyl-CoA <=> Very-long-chain trans-2,3-dehydroacyl-CoA + H2O (R10827, EC 4.2.1.134). Catalysed by very-long-chain (3R)-3-hydroxyacyl-CoA dehydratase: Hacd2 (122498550), Hacd1 (122507700).
  Very-long-chain trans-2,3-dehydroacyl-CoA <=> Very-long-chain acyl-CoA. Very-long-chain acyl-CoA + NADP+ <=> Very-long-chain trans-2,3-dehydroacyl-CoA + NADPH + H+ (R10828, EC 1.3.1.93). Catalysed by very-long-chain enoyl-CoA reductase: Sc2 (122509824).
  UDP-glucose <=> D-Glucose 1-phosphate. UTP + D-Glucose 1-phosphate <=> Diphosphate + UDP-glucose (R00289, EC 2.7.7.9). Catalysed by UTP--glucose-1-phosphate uridylyltransferase: UGP (122505652).
  UDP-glucose <=> Amylose. UDP-glucose + Amylose <=> UDP + Amylose (R00292, EC 2.4.1.11). Catalysed by glycogen synthase: GlyS (122499237).
  D-Fructose <=> D-Fructose 6-phosphate. ATP + D-Fructose <=> ADP + D-Fructose 6-phosphate (R00760, EC 2.7.1.1). Catalysed by hexokinase: 122506537, Hex-A.
  Sucrose <=> D-Fructose. Sucrose + H2O <=> D-Fructose + D-Glucose (R00801, EC 3.2.1.20). Catalysed by alpha-glucosidase: 122503628, 122509503, 122509504, 122509505, 122511956; lysosomal alpha-glucosidase: 122500598, 122500599.
  UDP-glucose <=> alpha,alpha'-Trehalose 6-phosphate. UDP-glucose + alpha-D-Glucose 6-phosphate <=> UDP + alpha,alpha'-Trehalose 6-phosphate (R02737, EC 2.4.1.15). Catalysed by trehalose 6-phosphate synthase/phosphatase: Tps1 (122500233).
  alpha,alpha'-Trehalose 6-phosphate <=> alpha,alpha-Trehalose. alpha,alpha'-Trehalose 6-phosphate + H2O <=> alpha,alpha-Trehalose + Orthophosphate (R02778, EC 3.1.3.12). Catalysed by trehalose 6-phosphate synthase/phosphatase: Tps1.
  (S)-3-Methyl-2-oxopentanoic acid + Enzyme N6-(lipoyl)lysine <=> [Dihydrolipoyllysine-residue (2-methylpropanoyl)transferase] S-(2-methylbutanoyl)dihydrolipoyllysine + CO2 (R04225, EC 1.2.4.4). Catalysed by 2-oxoisovalerate dehydrogenase E1 component subunit alpha: BckdhA (122508608); 2-oxoisovalerate dehydrogenase E1 component subunit beta: BckdhB (122498069).
  Enzyme N6-(dihydrolipoyl)lysine + NAD+ <=> Enzyme N6-(lipoyl)lysine + NADH + H+ (R07618, EC 1.8.1.4). Catalysed by dihydrolipoyl dehydrogenase: 122497844.

Other genes on the map:
  122508457: putative inositol monophosphatase 3 [K15759; EC 3.1.3.7]

Modules complete in this genome:
  C10-C20 isoprenoid biosynthesis, non-plant eukaryotes (M00367)
  C5 isoprenoid biosynthesis, mevalonate pathway (M00095)
